One subsystem of Lactobacillus murinus strain KM-1 (Tjmoutinho/Lactobacillus), a genome-scale metabolic model of Ligilactobacillus murinus: 52 reactions and 42 genes.
The model file names no subsystems; reactions are grouped by the subsystem or pathway that their identifiers have in BiGG, VMH, KEGG or MetaCyc, so a group may be only a fragment of its pathway.

1. ATP phosphohydrolase (protein-secreting), EC 3.6.1.15, 3.6.1.3, 3.6.1.5
   H2O + ATP => ADP + Phosphate + H+  (cytosol)
   Genes: 1622_._16_._peg_._1060 or 1622_._16_._peg_._1936

2. inosine:phosphate alpha-D-ribosyltransferase, EC 2.4.2.1, 2.4.2.15
   Phosphate + Inosine <=> HYXN + Ribose 1-phosphate  (cytosol)
   Genes: 1622_._16_._peg_._1515

3. IMP:diphosphate phospho-D-ribosyltransferase, EC 2.4.2.8
   PRPP + HYXN => PPi + H+ + IMP  (cytosol)
   Genes: 1622_._16_._peg_._1644

4. IMP:L-aspartate ligase (GDP-forming), EC 6.3.4.4
   GTP + L-Aspartate + IMP => Phosphate + GDP + 2 H+ + Adenylosuccinate  (cytosol)
   Genes: 1622_._16_._peg_._13

5. N6-(1,2-dicarboxyethyl)AMP AMP-lyase (fumarate-forming), EC 4.3.2.2
   Adenylosuccinate <=> AMP + Fumarate  (cytosol)
   Genes: 1622_._16_._peg_._488 or 1622_._16_._peg_._488

6. 1-(5'-Phosphoribosyl)-5-amino-4-(N-succinocarboxamide)-imidazole AMP-lyase, EC 4.3.2.2
   SAICAR <=> H+ + Fumarate + AICAR  (cytosol)
   Genes: 1622_._16_._peg_._488 or 1622_._16_._peg_._488

7. 10-Formyltetrahydrofolate:5'-phosphoribosyl-5-amino-4-imidazolecarboxamide formyltransferase, EC 2.1.2.3
   10-Formyltetrahydrofolate + AICAR <=> Tetrahydrofolate + FAICAR  (cytosol)
   Genes: 1622_._16_._peg_._917 and 1622_._16_._peg_._917

8. 10-Formyltetrahydrofolate:5'-phosphoribosylglycinamide formyltransferase, EC 2.1.2.2
   10-Formyltetrahydrofolate + GAR <=> H+ + Tetrahydrofolate + N-Formyl-GAR  (cytosol)
   Genes: 1622_._16_._peg_._916 or 1622_._16_._peg_._916

9. 5'-Phosphoribosylformylglycinamide:L-glutamine amido-ligase (ADP-forming), EC 6.3.5.3
   H2O + ATP + L-Glutamine + N-Formyl-GAR => ADP + Phosphate + L-Glutamate + H+ + 5'-Phosphoribosylformylglycinamidine  (cytosol)
   Genes: (1622_._16_._peg_._159 or 1622_._16_._peg_._492) and 1622_._16_._peg_._490 and 1622_._16_._peg_._491

10. 2-(Formamido)-N1-(5-phosphoribosyl)acetamidine cyclo-ligase (ADP-forming), EC 6.3.3.1
   ATP + 5'-Phosphoribosylformylglycinamidine <=> ADP + Phosphate + H+ + AIR  (cytosol)
   Genes: 1622_._16_._peg_._915 or 1622_._16_._peg_._915

11. IMP 1,2-hydrolase (decyclizing), EC 2.1.2.3, 3.5.4.10
   H2O + IMP <=> FAICAR  (cytosol)
   Genes: 1622_._16_._peg_._917 and 1622_._16_._peg_._917

12. IMP:NAD+ oxidoreductase, EC 1.1.1.205
   H2O + NAD + IMP <=> NADH + H+ + XMP  (cytosol)
   Genes: 1622_._16_._peg_._642

13. Xanthosine-5'-phosphate:ammonia ligase (AMP-forming), EC 6.3.4.1, 6.3.5.2
   ATP + NH3 + XMP => PPi + AMP + 3 H+ + GMP  (cytosol)

14. inosine-5'-phosphate:NADP+ oxidoreductase (aminating), EC 1.6.6.8, 1.7.1.7
   NADPH + 2 H+ + GMP => NADP + NH3 + IMP  (cytosol)
   Genes: 1622_._16_._peg_._1118

15. ATP:GMP phosphotransferase, EC 2.7.4.8
   ATP + H+ + GMP <=> ADP + GDP  (cytosol)
   Genes: 1622_._16_._peg_._1365 or 1622_._16_._peg_._1365

16. Inosine ribohydrolase, EC 3.2.2.1, 3.2.2.2, 3.2.2.8
   H2O + Inosine <=> D-Ribose + HYXN  (cytosol)
   Genes: 1622_._16_._peg_._1262

17. Adenosine ribohydrolase, EC 3.2.2.1, 3.2.2.7, 3.2.2.8
   H2O + Adenosine <=> D-Ribose + Adenine  (cytosol)
   Genes: 1622_._16_._peg_._1262

18. Xanthosine ribohydrolase, EC 3.2.2.1, 3.2.2.8
   H2O + Xanthosine <=> D-Ribose + XAN  (cytosol)
   Genes: 1622_._16_._peg_._1262

19. Guanosine ribohydrolase, EC 3.2.2.1, 3.2.2.8
   H2O + Guanosine <=> D-Ribose + Guanine  (cytosol)
   Genes: 1622_._16_._peg_._1262

20. guanosine:phosphate alpha-D-ribosyltransferase, EC 2.4.2.1, 2.4.2.15
   Phosphate + Guanosine <=> Guanine + Ribose 1-phosphate  (cytosol)
   Genes: 1622_._16_._peg_._1515

21. GMP:diphosphate 5-phospho-alpha-D-ribosyltransferase, EC 2.4.2.22, 2.4.2.7, 2.4.2.8
   PRPP + Guanine => PPi + H+ + GMP  (cytosol)
   Genes: 1622_._16_._peg_._1644

22. Deoxyguanosine:orthophosphate ribosyltransferase, EC 2.4.2.1, 2.4.2.4
   Phosphate + Deoxyguanosine <=> Guanine + deoxyribose-1-phosphate  (cytosol)
   Genes: 1622_._16_._peg_._1515

23. Deoxyadenosine:orthophosphate ribosyltransferase, EC 2.4.2.1
   Phosphate + Deoxyadenosine <=> Adenine + deoxyribose-1-phosphate  (cytosol)
   Genes: 1622_._16_._peg_._1515

24. AMP:diphosphate phospho-D-ribosyltransferase, EC 2.4.2.7, 2.4.2.8
   PRPP + Adenine => PPi + AMP + H+  (cytosol)
   Genes: 1622_._16_._peg_._1387

25. Adenosine:phosphate alpha-D-ribosyltransferase, EC 2.4.2.1
   Phosphate + Adenosine <=> Adenine + Ribose 1-phosphate  (cytosol)
   Genes: 1622_._16_._peg_._1515

26. urate-3-ribonucleoside:phosphate D-ribosyltransferase, EC 2.4.2.16
   Phosphate + Urate-3-ribonucleoside <=> Urate + Ribose 1-phosphate  (cytosol)
   Genes: 1622_._16_._peg_._1516

27. Xanthosine:orthophosphate ribosyltransferase, EC 2.4.2.-, 2.4.2.1
   Phosphate + Xanthosine <=> XAN + Ribose 1-phosphate  (cytosol)
   Genes: 1622_._16_._peg_._1515

28. XMP:pyrophosphate phosphoribosyltransferase, EC 2.4.2.22, 2.4.2.8
   PRPP + XAN => PPi + H+ + XMP  (cytosol)
   Genes: 1622_._16_._peg_._1644 or 1622_._16_._peg_._1521

29. Deoxyinosine:orthophosphate ribosyltransferase, EC 2.4.2.1, 2.4.2.4
   Phosphate + Deoxyinosine <=> HYXN + deoxyribose-1-phosphate  (cytosol)
   Genes: 1622_._16_._peg_._1515

30. guanosine-3',5'-bis(diphosphate) 3'-diphosphohydrolase, EC 3.1.7.2
   H2O + Guanosine 3',5'-bis(diphosphate) => PPi + GDP  (cytosol)
   Genes: 1622_._16_._peg_._1257

31. ATP:AMP phosphotransferase, EC 2.7.4.3
   ATP + AMP + H+ <=> 2 ADP  (cytosol)
   Genes: 1622_._16_._peg_._593

32. 2'-Deoxyguanosine 5'-triphosphate:oxydized-thioredoxin 2'-oxidoreductase, EC 1.17.4.2
   GTP + trdrd => H2O + dGTP + trdox  (cytosol)
   Genes: 1622_._16_._peg_._1133

33. ATP:dGDP phosphotransferase, EC 2.7.4.6
   ATP + dGDP <=> ADP + dGTP  (cytosol)
   Genes: 1622_._16_._peg_._1667

34. ATP:deoxyguanosine 5'-phosphotransferase, EC 2.7.1.113
   ATP + Deoxyguanosine <=> ADP + H+ + dGMP  (cytosol)
   Genes: ((1622_._16_._peg_._40 or 1622_._16_._peg_._484) and (1622_._16_._peg_._40 or 1622_._16_._peg_._484)) or (1622_._16_._peg_._40 or 1622_._16_._peg_._484)

35. ATP:(d)GMP phosphotransferase, EC 2.7.4.12, 2.7.4.8
   ATP + H+ + dGMP <=> ADP + dGDP  (cytosol)
   Genes: 1622_._16_._peg_._1365 or 1622_._16_._peg_._1365

36. 5-phosphoribosylamine:diphosphate phospho-alpha-D-ribosyltransferase (glutamate-amidating), EC 2.4.2.14
   H2O + L-Glutamine + PRPP => PPi + L-Glutamate + H+ + 5-Phosphoribosylamine  (cytosol)
   Genes: 1622_._16_._peg_._158 or 1622_._16_._peg_._914

37. 5-Phospho-D-ribosylamine:glycine ligase (ADP-forming), EC 6.3.4.13
   ATP + Glycine + 5-Phosphoribosylamine => ADP + Phosphate + H+ + GAR  (cytosol)
   Genes: 1622_._16_._peg_._918

38. ATP:GDP phosphotransferase, EC 2.7.4.6
   ATP + GDP <=> ADP + GTP  (cytosol)
   Genes: 1622_._16_._peg_._1667

39. 1-(5-Phosphoribosyl)-5-amino-4-carboxyimidazole:L-aspartate ligase (ADP-forming), EC 6.3.2.6
   ATP + L-Aspartate + 5'-Phosphoribosyl-4-carboxy-5-aminoimidazole => ADP + Phosphate + H+ + SAICAR  (cytosol)
   Genes: 1622_._16_._peg_._489 or 1622_._16_._peg_._915

40. ATP:IDP phosphotransferase, EC 2.7.4.6
   ATP + IDP <=> ADP + ITP  (cytosol)
   Genes: 1622_._16_._peg_._1667

41. ADPribose ribophosphohydrolase, EC 3.6.1.-, 3.6.1.13, 3.6.1.21
   H2O + ADPribose => AMP + 2 H+ + ribose-5-phosphate  (cytosol)
   Genes: 1622_._16_._peg_._200

42. ATP:deoxyadenosine 5'-phosphotransferase, EC 2.7.1.76
   ATP + Deoxyadenosine <=> ADP + H+ + dAMP  (cytosol)
   Genes: (1622_._16_._peg_._40 or 1622_._16_._peg_._484) and (1622_._16_._peg_._40 or 1622_._16_._peg_._484)

43. ATP:dAMP phosphotransferase, EC 2.7.4.11, 2.7.4.3
   ATP + H+ + dAMP <=> ADP + dADP  (cytosol)
   Genes: 1622_._16_._peg_._593

44. ATP:dADP phosphotransferase, EC 2.7.4.6
   ATP + dADP <=> ADP + dATP  (cytosol)
   Genes: 1622_._16_._peg_._1667

45. 2'-Deoxyadenosine 5'-diphosphate:oxidized-thioredoxin 2'-oxidoreductase, EC 1.17.4.1
   ADP + trdrd => H2O + dADP + trdox  (cytosol)
   Genes: 1622_._16_._peg_._663 and 1622_._16_._peg_._664 and 1622_._16_._peg_._665

46. ATP:GTP 3'-diphosphotransferase, EC 2.7.6.5
   ATP + GTP <=> AMP + 2 H+ + Guanosine 5'-triphosphate,3'-diphosphate  (cytosol)
   Genes: 1622_._16_._peg_._1257 or 1622_._16_._peg_._1126

47. Urea amidohydrolase, EC 3.5.1.5
   H2O + 2 H+ + Urea => CO2 + 2 NH3  (cytosol)
   Genes: (1622_._16_._peg_._1436 and 1622_._16_._peg_._1437 and 1622_._16_._peg_._1438) or (1622_._16_._peg_._1440 and 1622_._16_._peg_._1441)

48. ATP:adenosine 5'-phosphotransferase, EC 2.7.1.20, 2.7.1.74
   ATP + Adenosine <=> ADP + AMP + H+  (cytosol)
   Genes: 1622_._16_._peg_._2404

49. 2'-Deoxyguanosine 5'-diphosphate:oxidized-thioredoxin 2'-oxidoreductase, EC 1.17.4.1
   GDP + trdrd => H2O + dGDP + trdox  (cytosol)
   Genes: 1622_._16_._peg_._663 and 1622_._16_._peg_._664 and 1622_._16_._peg_._665

50. 5-Hydroxyisourate amidohydrolase, EC 3.5.2.17
   H2O + 5-Hydroxyisourate => H+ + 5-Hydroxy-2-oxo-4-ureido-2,5-dihydro-1H-imidazole-5-carboxylate  (cytosol)
   Genes: 1622_._16_._peg_._2558

51. rxn04457
   5-Hydroxy-2-oxo-4-ureido-2,5-dihydro-1H-imidazole-5-carboxylate => CO2 + (R)-Allantoin  (cytosol)

52. 2'-Deoxyadenosine 5'-triphosphate:oxydized-thioredoxin 2'-oxidoreductase, EC 1.17.4.2
   ATP + trdrd => H2O + dATP + trdox  (cytosol)
   Genes: 1622_._16_._peg_._1133

Genes: 1622_._16_._peg_._1644, 1622_._16_._peg_._1060, 1622_._16_._peg_._1936, 1622_._16_._peg_._1515, 1622_._16_._peg_._488, 1622_._16_._peg_._1257, 1622_._16_._peg_._1118, 1622_._16_._peg_._593, 1622_._16_._peg_._1133, 1622_._16_._peg_._40, 1622_._16_._peg_._484, 1622_._16_._peg_._1262, 1622_._16_._peg_._1387, 1622_._16_._peg_._158, 1622_._16_._peg_._914, 1622_._16_._peg_._1667, 1622_._16_._peg_._13, 1622_._16_._peg_._1365, 1622_._16_._peg_._489, 1622_._16_._peg_._915, 1622_._16_._peg_._1521, 1622_._16_._peg_._917, 1622_._16_._peg_._200, 1622_._16_._peg_._918, 1622_._16_._peg_._1516, 1622_._16_._peg_._663, 1622_._16_._peg_._664, 1622_._16_._peg_._665, 1622_._16_._peg_._1126, 1622_._16_._peg_._1436, 1622_._16_._peg_._1437, 1622_._16_._peg_._1438, 1622_._16_._peg_._1440, 1622_._16_._peg_._1441, 1622_._16_._peg_._642, 1622_._16_._peg_._159, 1622_._16_._peg_._492, 1622_._16_._peg_._490, 1622_._16_._peg_._491, 1622_._16_._peg_._2404, 1622_._16_._peg_._2558, 1622_._16_._peg_._916

Subsystem: Purine metabolism